YT_bin_21_pep (JianfengLiu1/Biohydrogen_GEMs_iMeta): Reactions with no subsystem
Organism: an organism or community that the file does not name
112 reactions and 3 genes.

reaction | equation | compartment | EC | gene rule | PMID
CTP synthase (NH3) | ATP + Ammonia + UTP => ADP + CTP + H+ + Phosphate | cytosol | - | YT_bin_21_GM000948 | -
Biomass reaction | 0.000223 10-Formyltetrahydrofolate + 0.513689 L-Alanine + 0.000223 S-Adenosyl-L-methionine + 0.295792 L-Arginine + 0.241055 L-Asparagine + 0.241055 L-Aspartate + 54.1248 ATP + 0.005205 Calcium + 0.005205 Chloride + 0.000576 CoA + 0.0001 Co2+ + 0.133508 CTP + 0.000709 Copper + 0.09158 L-Cysteine + 0.026166 DATP + 0.027017 DCTP + 0.027017 DGTP + 0.026166 DTTP + 0.000223 FAD + 0.006715 Fe2+ + 0.007808 Iron (Fe3+) + 0.26316 L-Glutamine + 0.26316 L-Glutamate + 0.612638 Glycine + 0.215096 GTP + 48.6015 H2O + 0.094738 L-Histidine + 0.290529 L-Isoleucine + 0.195193 Potassium + 0.450531 L-Leucine + 0.343161 L-Lysine + 0.153686 L-Methionine + 0.008675 Magnesium + 0.000223 5,10-Methylenetetrahydrofolate + 0.000691 Manganese + 0.0001 Menaquinol 8 + 0.001831 NAD+ + 0.000447 NADP+ + 0.185265 L-Phenylalanine + 0.221055 L-Proline + 0.000223 Pyridoxal 5'-phosphate + 0.000223 Riboflavin C17H20N4O6 + 0.215792 L-Serine + 0.004338 Sulfate + 0.000223 5,6,7,8-Tetrahydrofolate + 0.000223 Thiamine diphosphate + 0.253687 L-Threonine + 0.056843 L-Tryptophan + 0.137896 L-Tyrosine + 0.1 Undecaprenyl-diphospho-N-acetylmuramoyl-(N-acetylglucosamine)-L-ala-D-glu-meso-2,6-diaminopimeloyl-D-ala-D-ala + 0.144104 UTP + 0.423162 L-Valine + 0.000341 Zinc => 53.95 ADP + 53.95 H+ + 53.9457 Phosphate + 0.773903 Diphosphate | cytosol | - | - | -
Glutamine synthetase | ATP + L-Glutamate + Ammonia => ADP + L-Glutamine + Phosphate | cytosol | - | YT_bin_21_GM000804 | -
Ferredoxin-Nitrite Reductase | 6 Reduced ferredoxin + 7 H+ + Nitrite => 6 Oxidized ferredoxin + 2 H2O + Ammonia | cytosol | - | - | -
NADH oxidase | H+ + NADH + O2 => Hydrogen peroxide + NAD+ | cytosol | 1.6.3.1, 1.6.3.3 | YT_bin_21_GM000341 | -
Aromatic amino acid aminotransferase tryptophan | (S)-3-Methyl-2-oxopentanoate + L-Tryptophan <=> L-Isoleucine + Indolepyruvate | cytosol | - | - | -
Aromatic amino acid aminotransferase tyrosine | (S)-3-Methyl-2-oxopentanoate + L-Tyrosine <=> 3-(4-Hydroxyphenyl)pyruvate + L-Isoleucine | cytosol | - | - | -
2-3-dihydroxybenzoylserine trimer Exchange | 2-3-dihydroxybenzoylserine trimer <=> | extracellular space | - | - | -
4 Aminobenzoate exchange | 4-Aminobenzoate <=> | extracellular space | - | - | -
L-alanine-D-glutamate-meso-2,6-diaminoheptanedioate-D-alanine exchange | L-alanine-D-glutamate-meso-2,6-diaminoheptanedioate-D-alanine <=> | extracellular space | - | - | -
L-alanine-D-glutamate-meso-2,6-diaminoheptanedioate exchange | L-alanine-D-glutamate-meso-2,6-diaminoheptanedioate <=> | extracellular space | - | - | -
Acetate exchange | Acetate <=> | extracellular space | - | - | -
Acetaldehyde exchange | Acetaldehyde <=> | extracellular space | - | - | -
N-Acetylneuraminate exchange | N-Acetylneuraminate <=> | extracellular space | - | - | -
EX actn R LPAREN e RPAREN | R Acetoin <=> | extracellular space | - | - | -
EX_ala_L_thr__L_e | Ala-L-Thr-L <=> | extracellular space | - | - | -
D-Alanine exchange | D-Alanine <=> | extracellular space | - | - | -
Ala-leu exchange | Ala-Leu <=> | extracellular space | - | - | -
N-Acetyl-D-glucosamine(anhydrous)N-Acetylmuramic acid exchange | N-Acetyl-D-glucosamine(anhydrous)N-Acetylmuramic acid <=> | extracellular space | - | - | -
L-Arginine exchange | L-Arginine <=> | extracellular space | - | - | -
Benzoate exchange | Benzoate <=> | extracellular space | - | - | -
Calcium exchange | Calcium <=> | extracellular space | 3.6.3.8 | - | -
Cellulose (n=4 repeating units) exchange | Cellulose (n=4 repeating units) <=> | extracellular space | - | - | -
Cellobiose exchange | Cellobiose <=> | extracellular space | - | - | -
Cys-Gly exchange | Cys Gly <=> | extracellular space | - | - | -
Citrate exchange | Citrate <=> | extracellular space | - | - | -
Chloride exchange | Chloride <=> | extracellular space | - | - | -
Carboxymycobactin T  R8 carbon  final carbon is carboxyl group  exchange | Carboxymycobactin T (R=8 carbon, final carbon is carboxyl group) <=> | extracellular space | - | - | -
CO2 exchange | CO2 <=> | extracellular space | - | - | -
EX co LPAREN e RPAREN | Carbon monoxide <=> | extracellular space | - | - | -
EX coa LPAREN e RPAREN | CoA <=> | extracellular space | - | - | -
Co2+ exchange | Co2+ <=> | extracellular space | - | - | -
Coprogen exchange | Coprogen <=> | extracellular space | - | - | -
Coprogen unloaded (no Fe(III)) exchange | Coprogen unloaded (no Fe(III)) <=> | extracellular space | - | - | -
Cu2+ exchange | Copper <=> | extracellular space | - | - | -
Enterochelin exchange | Enterochelin <=> | extracellular space | - | - | -
Ethanolamine exchange | Ethanolamine <=> | extracellular space | - | - | -
Formaldehyde exchange | Formaldehyde <=> | extracellular space | - | - | -
Iron III  chelated carboxymycobactin T  R8 carbon  final carbon is carboxyl group  exchange | Iron(III) chelated carboxymycobactin T (R=8 carbon, final carbon is carboxyl group) <=> | extracellular space | - | - | -
Fe2+ exchange | Fe2+ <=> | extracellular space | - | - | -
Fe3+ exchange | Iron (Fe3+) <=> | extracellular space | - | - | -
Fe(III)dicitrate exchange | Fe(III)dicitrate <=> | extracellular space | - | - | -
2-3-dihydroxybenzoylserine trimer-Fe-III Exchange | 2-3-dihydroxybenzoylserine trimer-Fe-III <=> | extracellular space | - | - | -
Fe(III)hydroxamate exchange | Fe(III)hydroxamate <=> | extracellular space | - | - | -
Fe(III)hydoxamate, unloaded exchange | Fe(III)hydoxamate, unloaded <=> | extracellular space | - | - | -
Iron III  chelated mycobactin T exchange | Iron III chelated mycobactin T <=> | extracellular space | - | - | -
Ferrypyoverdine  P putida KT2440 specific  exchange | Ferrypyoverdine P putida KT2440 specific <=> | extracellular space | - | - | -
Fe-enterobactin exchange | Fe-enterobactin <=> | extracellular space | - | - | -
Ferroxamine exchange | Generic ferrioxamine-Fe-III <=> | extracellular space | - | - | -
Ferroxamine minus Fe(3) exchange | Ferroxamine minus Fe(3) <=> | extracellular space | - | - | -
EX fol LPAREN e RPAREN | Folate <=> | extracellular space | - | - | -
Sn-Glycero-3-phosphoethanolamine exchange | Sn-Glycero-3-phosphoethanolamine <=> | extracellular space | - | - | -
Glycolaldehyde exchange | Glycolaldehyde <=> | extracellular space | - | - | -
D-Glucose exchange | D-Glucose <=> | extracellular space | - | - | -
EX_glc__aD_e | Alpha D-glucose <=> | extracellular space | - | - | -
L-Glutamate exchange | L-Glutamate <=> | extracellular space | - | - | -
Gly asn L exchange | Gly asn L <=> | extracellular space | - | - | -
Gly-Phe exchange | Gly-Phe <=> | extracellular space | - | - | -
Gly-tyr exchange | Gly-Tyr <=> | extracellular space | - | - | -
Glycerol 3-phosphate exchange | Glycerol 3-phosphate <=> | extracellular space | - | - | -
Glycerol exchange | Glycerol <=> | extracellular space | - | - | -
Oxidized glutathione exchange | Oxidized glutathione <=> | extracellular space | - | - | -
Reduced glutathione exchange | Reduced glutathione <=> | extracellular space | - | - | -
Guanine exchange | Guanine <=> | extracellular space | - | - | -
Hydrogen peroxide exchange | Hydrogen peroxide <=> | extracellular space | - | - | -
H2O exchange | H2O <=> | extracellular space | - | - | -
Hydrogen sulfide exchange | Hydrogen sulfide <=> | extracellular space | - | - | -
H+ exchange | H+ <=> | extracellular space | - | - | -
EX_ham_e | Hydroxylamine <=> | extracellular space | - | - | -
Hexanoate (n-C6:0) exchange | Hexanoate (n-C6:0) <=> | extracellular space | - | - | -
L-Isoleucine exchange | L-Isoleucine <=> | extracellular space | - | - | -
EX_isobuta_e | Isobutyric acid <=> | extracellular space | - | - | -
K+ exchange | Potassium <=> | extracellular space | - | - | -
Lipoate exchange | Lipoate <=> | extracellular space | - | - | -
Maltose exchange | Maltose <=> | extracellular space | - | - | -
Maltotriose exchange | Maltotriose <=> | extracellular space | - | - | -
Mycobactin T exchange | Mycobactin T <=> | extracellular space | - | - | -
Methanol exchange | Methanol <=> | extracellular space | - | - | -
Met L ala L exchange | Met L ala L C8H16N2O3S <=> | extracellular space | - | - | -
D-Methionine exchange | D-Methionine <=> | extracellular space | - | - | -
Mg exchange | Magnesium <=> | extracellular space | - | - | -
Mn2+ exchange | Manganese <=> | extracellular space | - | - | -
Methanesulfonate exchange | Methanesulfonate <=> | extracellular space | - | - | -
Nicotinate exchange | Nicotinate <=> | extracellular space | - | - | -
Nicotinamide exchange | Nicotinamide <=> | extracellular space | - | - | -
Ammonia exchange | Ammonium <=> | extracellular space | - | - | -
NMN exchange | NMN <=> | extracellular space | - | - | -
Nitrite exchange | Nitrite <=> | extracellular space | - | - | -
Nitrate exchange | Nitrate <=> | extracellular space | - | - | -
O2 exchange | O2 <=> | extracellular space | - | - | -
Octanoate (n-C8:0) exchange | Octanoate (n-C8:0) <=> | extracellular space | - | - | -
Ornithine exchange | Ornithine <=> | extracellular space | - | - | -
EX p xyl LPAREN e RPAREN | P-methyltoluene <=> | extracellular space | - | - | -
Phosphate exchange | Phosphate <=> | extracellular space | - | - | -
Propanoyl phosphate exchange | Propanoyl phosphate <=> | extracellular space | - | - | -
EX_prohisglu_e | Proline-histidine-glutamine tripeptide <=> | extracellular space | - | - | -
Putrescine exchange | Putrescine <=> | extracellular space | - | - | -
Pyridoxine exchange | Pyridoxine <=> | extracellular space | - | - | -
Pyoverdine  P putida specific  exchange | Pyoverdine P putida specific <=> | extracellular space | - | - | -
EX s LPAREN e RPAREN | Sulfur <=> | extracellular space | - | - | -
Salmochelin-S2 Exchange | Salmochelin-S2 <=> | extracellular space | - | - | -
Salmochelin-S2-Fe-III Exchange | Salmochelin-S2-Fe-III <=> | extracellular space | - | - | -
D-Sorbitol exchange | D-Sorbitol <=> | extracellular space | - | - | -
Sulfite exchange | Sulfite <=> | extracellular space | - | - | -
Taurine exchange | Taurine <=> | extracellular space | - | - | -
Thymine exchange | Thymine <=> | extracellular space | - | - | -
L-Tryptophan exchange | L-Tryptophan <=> | extracellular space | - | - | -
Undecaprenyl diphosphate exchange | Undecaprenyl diphosphate <=> | extracellular space | - | - | -
Undecaprenyl phosphate exchange | Undecaprenyl phosphate <=> | extracellular space | - | - | -
Uracil exchange | Uracil <=> | extracellular space | - | - | -
L-Valine exchange | L-Valine <=> | extracellular space | - | - | -
Zinc exchange | Zinc <=> | extracellular space | - | - | -

Genes: YT_bin_21_GM000948, YT_bin_21_GM000804, YT_bin_21_GM000341